Citric Acid Cycle in an organism or community that the file does not name
Subsystem of SRR9206252.asm1 (Gibbons-Lab/2021_microbiome_course_data), a genome-scale metabolic model of an organism or community that the file does not name. It holds 16 reactions and 20 genes.
The model file names no subsystems; reactions are grouped by the subsystem or pathway that their identifiers have in BiGG, VMH, KEGG or MetaCyc, so a group may be only a fragment of its pathway.

- Coenzyme A + S Succinyldihydrolipoamide => Dihydrolipoamide + Succinyl-CoA in the cytosol. Oxoglutarate dehydrogenase (dihydrolipoamide S-succinyltransferase) (EC 2.3.1.61), encoded by k141_121_9.
- ATP + Coenzyme A + Succinate <=> ADP + Phosphate + Succinyl-CoA in the cytosol. Succinyl-CoA synthetase (ADP-forming) (EC 6.2.1.5), encoded by k141_163_86 or (k141_69_7 and k141_69_8).
- Flavin adenine dinucleotide reduced + Fumarate => Flavin adenine dinucleotide oxidized + Succinate in the cytosol. FRD (EC 1.3.5.1), encoded by k141_163_91.
- Fumarate + Menaquinol 8 => Menaquinone 8 + Succinate in the cytosol. Fumarate reductase, encoded by k141_163_91.
- 2-Demethylmenaquinol 8 + Fumarate => 2-Demethylmenaquinone 8 + Succinate in the cytosol. Fumarate reductase (EC 1.3.99.1), encoded by k141_163_91.
- Fumarate + H2O <=> L-Malate in the cytosol. Fumarase (EC 4.2.1.2), encoded by k141_141_94 or k141_154_33.
- L-Malate + Nicotinamide adenine dinucleotide <=> H+ + Nicotinamide adenine dinucleotide - reduced + Oxaloacetate in the cytosol. Malate dehydrogenase (EC 1.1.1.299, 1.1.1.37), encoded by k141_47_30.
- Acetyl-CoA + H2O + Oxaloacetate => Citrate + Coenzyme A + H+ in the cytosol. Citrate synthase (EC 2.3.3.1, 2.3.3.16, 2.3.3.3), encoded by k141_100_101.
- Citrate <=> Isocitrate in the cytosol. Aconitate hydratase (EC 4.2.1.3), encoded by k141_100_99 or (k141_122_110 and k141_122_111).
- Cis-Aconitate + H2O <=> Isocitrate in the cytosol. Aconitase (half-reaction B, Isocitrate hydro-lyase) (EC 4.2.1.3), encoded by k141_100_99.
- Isocitrate + Nicotinamide adenine dinucleotide phosphate <=> 2-Oxoglutarate + CO2 + Nicotinamide adenine dinucleotide phosphate - reduced in the cytosol. Isocitrate dehydrogenase (NADP) (EC 1.1.1.42), encoded by k141_100_100.
- 2-Oxoglutarate + Coenzyme A + Nicotinamide adenine dinucleotide => CO2 + Nicotinamide adenine dinucleotide - reduced + Succinyl-CoA in the cytosol. 2-Oxogluterate dehydrogenase (EC 1.2.1.52, 1.2.4.2, 1.8.1.4, 2.3.1.61), encoded by k141_109_3 or k141_163_89 or (k141_121_9 and k141_163_89).
- 2-Oxoglutarate + Coenzyme A + 2 Oxidized ferredoxin => CO2 + 2 Reduced ferredoxin + H+ + Succinyl-CoA in the cytosol. MNXR84838, encoded by k141_35_88 and k141_35_89.
- 2-Oxoglutarate + H+ => CO2 + Succinic semialdehyde in the cytosol. 2 oxoglutarate decarboxylase (EC 4.1.1.71), encoded by k141_122_75 or k141_77_41.
- Citrate <=> Cis-Aconitate + H2O in the cytosol. Aconitase (half-reaction A, Citrate hydro-lyase) (EC 4.2.1.3), encoded by k141_100_99.
- Flavin adenine dinucleotide reduced + Fumarate => Flavin adenine dinucleotide oxidized + Succinate in the cytosol. Succinate dehydrogenase (EC 1.3.5.1), encoded by k141_163_91 or k141_4_34.

Genes: k141_100_99, k141_122_110, k141_122_111, k141_109_3, k141_163_89, k141_121_9, k141_100_101, k141_163_91, k141_141_94, k141_154_33, k141_100_100, k141_35_88, k141_35_89, k141_47_30, k141_122_75, k141_77_41, k141_4_34, k141_163_86, k141_69_7, k141_69_8